Sulfur cycle - Halalkaliarchaeum sp. AArc-CO
KEGG pathway haaa01320
Organism: Halalkaliarchaeum sp. AArc-CO (Prokaryotes > Archaea > Methanobacteriota > Halalkaliarchaeum)
The steps and any description are KEGG's general ones. This genome's genes are matched to them by orthology.
Class: Pathway map

Sulfur is one of the six most common chemical elements CHNOPS that constitute living organisms. This map shows a biogeochemical cycle of sulfur compounds and how different microorganisms are responsible for chemical transformations under different environments including atmospheric, hydrospheric and lithospheric environments. Details of chemical reactions and responsible enzymes are shown in map00920 for Sulfur metabolism. Here chemical transformations are represented by KEGG modules, including sulfur reduction from elemental sulfur to hydrogen sulfide by sulfur-reducing bacteria and archaea, sulfide oxidation from hydrogen sulfide to elemental sulfur by sulfur-oxidizing phototrophs, sulfur oxidataion from thiosulfate to sulfate by sulfur-oxidizing chemotrophs, dissimilatory sulfate reduction by sulfate-reducing bacteria and archaea, and assimilatory sulfate reduction by both prokaryotes and eukaryotes excluding animals.

Reactions:
- 3'-Phosphoadenylyl sulfate => Sulfite. Thioredoxin + 3'-Phosphoadenylyl sulfate <=> Thioredoxin disulfide + Sulfite + Adenosine 3',5'-bisphosphate (R02021, EC 1.8.4.8). Catalysed by phosphoadenosine phosphosulfate reductase: cysH (AArcCO_0203).
- Hydrogen sulfide => L-Cysteine. O-Acetyl-L-serine + Hydrogen sulfide <=> L-Cysteine + Acetate (R00897, EC 2.5.1.47). Catalysed by cysteine synthase: cysK (AArcCO_0322), cysK3 (AArcCO_2429).

Modules complete in this genome:
- Cysteine biosynthesis, serine => cysteine (M00021)
